AGORA2 Staphylococcus aureus subsp aureus ATCC BAA 39: Reactions with no subsystem
Organism: Staphylococcus aureus subsp aureus ATCC BAA 39
15 reactions and 22 genes.

1. ATP synthase (four protons for one ATP), EC 3.6.3.14
   ADP [cytosol] + 4 proton [extracellular space] + hydrogenphosphate [cytosol] → ATP [cytosol] + Water [cytosol] + 3 proton [cytosol]
   Genes: unknown gene and HMPREF0783_RS04810 and HMPREF0783_RS04805 and HMPREF0783_RS04820 and HMPREF0783_RS04815 and unknown gene and HMPREF0783_RS04825 and unknown genes
   MetaNetX MNXR81785

2. cytochrome oxidase bd (ubiquinol-8: 2 protons), EC 1.10.3.14
   2 proton [cytosol] + 0.5 O2 [cytosol] + Ubiquinol-8 [cytosol] → Water [cytosol] + 2 proton [extracellular space] + Ubiquinone-8 [cytosol]
   Genes: 862516.3.2245_19.peg or 862516.3.2246.peg
   MetaNetX MNXR55178

3. hydrogenase (ubiquinone-8: 2 protons), EC 1.12.99.6
   Hydrogen [cytosol] + 2 proton [cytosol] + Ubiquinone-8 [cytosol] → 2 proton [extracellular space] + Ubiquinol-8 [cytosol]
   Genes: unknown gene and HMPREF0783_RS15055 and unknown genes
   MetaNetX MNXR69266

4. NADH dehydrogenase (ubiquinone-8 ), EC 1.6.5.3
   proton + Nicotinamide adenine dinucleotide - reduced + Ubiquinone-8 → Nicotinamide adenine dinucleotide + Ubiquinol-8  (cytosol)
   Genes: (HMPREF0783_RS15790 or HMPREF0783_RS15805) or HMPREF0783_RS10505
   MetaNetX MNXR83430

5. Nitrate reductase (Ubiquinol-8), EC 1.7.99.4
   2 proton [cytosol] + Nitrate [cytosol] + Ubiquinol-8 [cytosol] → Water [cytosol] + 2 proton [extracellular space] + Nitrite [cytosol] + Ubiquinone-8 [cytosol]
   Genes: 862516.3.397_3.peg or 862516.3.398_4.peg or 862516.3.399_2.peg or 862516.3.400_1.peg
   MetaNetX MNXR55771

6. nitrite Reductase (NADH), EC 1.7.1.15
   5 proton + 3 Nicotinamide adenine dinucleotide - reduced + Nitrite → 2 Water + 3 Nicotinamide adenine dinucleotide + Ammonium  (cytosol)
   Genes: 862516.3.402_52.peg or 862516.3.403_49.peg
   MetaNetX MNXR83471

7. Nitrite reductase (NADP), EC 1.7.1.4
   5 proton + 3 Nicotinamide adenine dinucleotide phosphate - reduced + Nitrite → 2 Water + 3 Nicotinamide adenine dinucleotide phosphate + Ammonium  (cytosol)
   Genes: 862516.3.402_52.peg or 862516.3.403_49.peg
   MetaNetX MNXR83472

8. Cytochrome oxidase, proton pump (Menaquinol), EC 1.10.3.12
   4 proton [cytosol] + Menaquinol 8 [cytosol] + 0.5 O2 [cytosol] → Water [cytosol] + 4 proton [extracellular space] + Menaquinone 8 [cytosol]
   Genes: 862516.3.2271_12.peg or 862516.3.2272_11.peg or 862516.3.2273_9.peg or 862516.3.2274_9.peg or 862516.3.2275_10.peg

9. NADH dehydrogenase (menaquinone-8 & 0 protons), EC 1.6.5.3
   proton + Menaquinone 8 + Nicotinamide adenine dinucleotide - reduced → Menaquinol 8 + Nicotinamide adenine dinucleotide  (cytosol)
   Genes: (HMPREF0783_RS15790 or HMPREF0783_RS15805) or HMPREF0783_RS10505
   MetaNetX MNXR83428

10. cytochrome oxidase bd (menaquinol-8: 2 protons), EC 1.10.3.12
   2 proton [cytosol] + Menaquinol 8 [cytosol] + 0.5 O2 [cytosol] → Water [cytosol] + 2 proton [extracellular space] + Menaquinone 8 [cytosol]
   Genes: 862516.3.2245_19.peg or 862516.3.2246.peg
   MetaNetX MNXR68616

11. bio1
   0.0079397 10-Formyltetrahydrofolate + 0.0079397 2-Demethylmenaquinone 8 + 0.0079397 5-Methyltetrahydrofolate + 0.0079397 acyl carrier protein + 0.0018061 Peptidoglycan polymer (n subunits) + 0.0079397 Adenosylcobalamin + 0.0018061 Anteisoheptadecanoyllipoteichoic acid (n=24), linked, unsubstituted + 0.0018061 Anteisoheptadecanoyllipoteichoic acid (n=24), linked, N-acetyl-D-glucosamine + 0.0018061 Anteisoheptadecanoyllipoteichoic acid (n=24), linked, D-alanine substituted + 0.0018061 Anteisoheptadecanoyllipoteichoic acid (n=24), linked, glucose substituted + 0.26756 L-alanine + 0.0079397 S-Adenosyl-L-methionine + 0.1934 L-arginine + 0.14833 L-asparagine + 0.14833 L-aspartate + 41.2914 ATP + 0.0079397 calcium(2+) + 0.0079397 Chloride + 0.0085871 cardiolipin (tetraoctadecanoyl, n-C18:0) + 0.0085871 cardiolipin (14-methyl-hexadecanoyl, anteiso-C17) + 0.0085871 cardiolipin (15-methyl-hexadecanoyl, iso-C17) + 0.0079397 Coenzyme A + 0.0079397 Co2+ + 0.026124 CTP + 0.0079397 Cu2+ + 0.056954 L-cysteine + 0.017659 dATP + 0.0092191 dCTP + 0.0092191 dGTP + DNA replication + 0.017659 dTTP + 0.0079397 Flavin adenine dinucleotide oxidized + 0.0079397 Fe2+ + 0.0079397 Fe3+ + 0.261 L-glutamine + 0.261 L-glutamate + 0.40933 Glycine + 0.0018061 glycerol teichoic acid (n=45), linked, unsubstituted + 0.0018061 glycerol teichoic acid (n=45), linked, D-ala substituted + 0.0018061 glycerol teichoic acid (n=45), linked, glucose substituted + 0.0079397 Reduced glutathione + 0.042403 GTP + 41.257 proton + 0.081948 L-histidine + 0.0018061 Isoheptadecanoyllipoteichoic acid (n=24), linked, unsubstituted + 0.0018061 Isoheptadecanoyllipoteichoic acid (n=24), linked, N-acetyl-D-glucosamine + 0.0018061 Isoheptadecanoyllipoteichoic acid (n=24), linked, D-alanine substituted + 0.0018061 Isoheptadecanoyllipoteichoic acid (n=24), linked, glucose substituted + 0.27043 L-isoleucine + 0.0079397 potassium + 0.34746 L-leucine + 0.3237 L-lysine + 0.1135 L-methionine + 0.0079397 magnesium + 0.0079397 Mn2+ + 0.0079397 Menaquinone 8 + 0.0079397 Nicotinamide adenine dinucleotide + 0.0079397 Nicotinamide adenine dinucleotide phosphate + 0.0085871 phosphatidylethanolamine (dioctadecanoyl, n-C18:0) + 0.0085871 Phosphatidylethanolamine (14-methyl-hexadecanoyl, anteiso-C17) + 0.0085871 Phosphatidylethanolamine (15-methyl-hexadecanoyl, iso-C17) + 0.0085871 Phosphatidylglycerol (dioctadecanoyl, n-C18:0) + 0.0085871 Phosphatidylglycerol (14-methyl-hexadecanoyl, anteiso-C17) + 0.0085871 Phosphatidylglycerol (15-methyl-hexadecanoyl, iso-C17) + 0.17619 L-phenylalanine + 0.0079397 Protoheme + 0.16103 L-proline + Protein biosynthesis + 0.0079397 Putrescine + 0.0079397 Pyridoxal 5-phosphate + 0.0079397 Ubiquinone-8 + 0.0079397 Riboflavin + RNA transcription + 0.21675 L-serine + 0.0079397 Siroheme + 0.0079397 sulfate + 0.0079397 Spermidine + 0.0018061 Stearoyllipoteichoic acid (n=24), linked, unsubstituted + 0.0018061 Stearoyllipoteichoic acid (n=24), linked, N-acetyl-D-glucosamine + 0.0018061 Stearoyllipoteichoic acid (n=24), linked, D-alanine substituted + 0.0018061 Stearoyllipoteichoic acid (n=24), linked, glucose substituted + 0.0018061 minor teichoic acid (acetylgalactosamine glucose phosphate, n=30) + 0.001806 teichuronic acid (GlcA + GalNac, 45 repeating unit) + 0.0079397 5,6,7,8-Tetrahydrofolate + 0.0079397 Thiamine diphosphate + 0.18684 L-threonine + 0.054496 L-tryptophan + 0.11104 L-tyrosine + 0.0018061 Undecaprenyl diphosphate + 0.001806 UDP-D-glucuronate + 0.028225 UTP + 0.30772 L-valine + 0.0079397 Zinc → 0.0072242 Peptidoglycan polymer (n-1 subunits) + 41.257 ADP + 0.0079397 apoprotein + Produced biomass + 0.0079397 Cobinamide + 0.0079397 5,6-Dimethylbenzimidazole + 45.354 Water + 41.2491 hydrogenphosphate + 0.1849 Diphosphate  (cytosol)

12. Nitrate reductase (Menaquinol-8), EC 1.7.99.4
   2 proton [cytosol] + Menaquinol 8 [cytosol] + Nitrate [cytosol] → Water [cytosol] + 2 proton [extracellular space] + Menaquinone 8 [cytosol] + Nitrite [cytosol]
   Genes: 862516.3.397_3.peg or 862516.3.398_4.peg or 862516.3.399_2.peg or 862516.3.400_1.peg
   MetaNetX MNXR69545

13. Trimethylamine N-oxide reductase (menaquinol 8), EC 1.6.6.9
   proton + Menaquinol 8 + Trimethylamine N-oxide → Water + Menaquinone 8 + trimethylamine  (cytosol)
   MetaNetX MNXR26708

14. NADH dehydrogenase (demethylmenaquinone-8 & 0 protons), EC 1.6.5.3
   2-Demethylmenaquinone 8 + proton + Nicotinamide adenine dinucleotide - reduced → 2-Demethylmenaquinol 8 + Nicotinamide adenine dinucleotide  (cytosol)
   Genes: (HMPREF0783_RS15790 or HMPREF0783_RS15805) or HMPREF0783_RS10505
   MetaNetX MNXR26765

15. Trimethylamine N-oxide reductase (demethylmenaquinol 8), EC 1.6.6.9
   2-Demethylmenaquinol 8 + proton + Trimethylamine N-oxide → 2-Demethylmenaquinone 8 + Water + trimethylamine  (cytosol)
   MetaNetX MNXR26771

Genes: HMPREF0783_RS04810, HMPREF0783_RS04805, HMPREF0783_RS04820, HMPREF0783_RS04815, HMPREF0783_RS04825, 862516.3.2271_12.peg, 862516.3.2272_11.peg, 862516.3.2273_9.peg, 862516.3.2274_9.peg, 862516.3.2275_10.peg, 862516.3.2245_19.peg, 862516.3.2246.peg, HMPREF0783_RS15055, HMPREF0783_RS15790, HMPREF0783_RS15805, HMPREF0783_RS10505, 862516.3.397_3.peg, 862516.3.398_4.peg, 862516.3.399_2.peg, 862516.3.400_1.peg, 862516.3.402_52.peg, 862516.3.403_49.peg